One subsystem of SRR9219961.asm1 (Gibbons-Lab/2021_microbiome_course_data), a genome-scale metabolic model of an organism or community that the file does not name: 25 reactions and 19 genes.
The model file names no subsystems; reactions are grouped by the subsystem or pathway that their identifiers have in BiGG, VMH, KEGG or MetaCyc, so a group may be only a fragment of its pathway.

reaction | equation | compartment | EC | gene rule | PMID
O acetylhomoserine  thiol  lyase | O Acetyl L homoserine + Hydrogen sulfide => Acetate + H+ + L-Homocysteine | cytosol | 2.5.1.49 | k141_220_3 | -
Metb1 (rev) | O Acetyl L homoserine + L-Cysteine <=> Acetate + L-Cystathionine + H+ | cytosol | 2.5.1.48 | k141_220_3 | -
Cystathionine g lyase | L-Cystathionine + H2O => 2-Oxobutanoate + L-Cysteine + Ammonium | cytosol | 4.4.1.1 | k141_10_2 or k141_220_3 | -
O-succinylhomoserine lyase (L-cysteine) | L-Cysteine + O-Succinyl-L-homoserine => L-Cystathionine + H+ + Succinate | cytosol | 2.5.1.48 | k141_10_2 or k141_220_3 | -
Cystathionine b-lyase | L-Cystathionine + H2O => L-Homocysteine + Ammonium + Pyruvate | cytosol | 4.4.1.8 | k141_10_2 or k141_214_52 or k141_220_3 or k141_249_64 | -
Adenosylhomocysteinase | S-Adenosyl-L-homocysteine + H2O <=> Adenosine + L-Homocysteine | cytosol | 3.3.1.1 | k141_249_13 | -
Cystathionine beta synthase | L-Homocysteine + L-Serine => L-Cystathionine + H2O | cytosol | 4.2.1.22 | k141_220_4 | -
Homocysteine S-methyltransferase | S-Adenosyl-L-methionine + L-Homocysteine => S-Adenosyl-L-homocysteine + H+ + L-Methionine | cytosol | 2.1.1.10 | k141_169_15 | -
S-adenosylhomocysteine nucleosidase | S-Adenosyl-L-homocysteine + H2O => Adenine + S-Ribosyl-L-homocysteine | cytosol | 3.2.2.9 | k141_249_13 | -
S-ribosylhomocysteine cleavage enzyme | S-Ribosyl-L-homocysteine => 4,5-dihydroxy-2,3-pentanedione + L-Homocysteine | cytosol | 4.4.1.21 | k141_220_2 | -
4,5-dihydroxy-2,3-pentanedione cyclization (spontaneous) | 4,5-dihydroxy-2,3-pentanedione => H2O + 4-hydroxy-5-methyl-3(2H)-furanone | cytosol | - | none (spontaneous) | -
MS_1 | L-Homocysteine + 5 Methyltetrahydropteroyltri L glutamate C25H36N8O12 <=> Tetrahydropteroyltri L glutamate C24H34N8O12 + L-Methionine | cytosol | - | k141_249_57 | -
Methionine transaminase | 4-Methylthio-2-oxobutanoate + L-Glutamate <=> 2-Oxoglutarate + H+ + L-Methionine | cytosol | 2.6.1.5, 2.6.1.57 | k141_220_15 | -
Methionine adenosyltransferase | ATP + H2O + L-Methionine => S-Adenosyl-L-methionine + Phosphate + Diphosphate | cytosol | 2.5.1.6 | k141_203_46 or k141_80_1 or (k141_203_46 and k141_80_1) | -
Cytosine 5 methyltransferase | S-Adenosyl-L-methionine + Cytosine <=> 5-Methylcytosine + S-Adenosyl-L-homocysteine + H+ | cytosol | 2.1.1.37 | - | -
Methionine g lyase | H2O + L-Methionine => 2-Oxobutanoate + Methanethiol + Ammonium | cytosol | 4.4.1.11 | k141_10_2 or k141_220_3 | -
O acetylhomoserine  thiol  lyase | O Acetyl L homoserine + Methanethiol => Acetate + H+ + L-Methionine | cytosol | 2.5.1.49 | k141_75_49 | -
O succinylhomoserine lyase  H2S | Hydrogen sulfide + O-Succinyl-L-homoserine <=> L-Homocysteine + Succinate + H+ | cytosol | 2.5.1.-, 2.5.1.48 | k141_220_3 | -
O-succinylhomoserine lyase (H2S) | Hydrogen sulfide + O-Succinyl-L-homoserine <=> H+ + L-Homocysteine + Succinate | cytosol | 2.5.1.-, 2.5.1.48 | k141_220_3 | -
Methionine synthase | 5-Methyltetrahydrofolate + L-Homocysteine => H+ + L-Methionine + 5,6,7,8-Tetrahydrofolate | cytosol | 2.1.1.13 | - | -
Acireductone dioxygenase | 1,2-Dihydroxy-5-(methylthio)pent-1-en-3-one + O2 => 4-Methylthio-2-oxobutanoate + Formate + H+ | cytosol | 1.13.11.54 | - | -
L-methionine-S-oxide reductase | L-Methionine Sulfoxide + Reduced thioredoxin => H2O + L-Methionine + Oxidized thioredoxin | cytosol | 1.8.4.13, 1.8.4.14 | k141_10_11 or k141_120_48 or k141_129_26 or k141_201_58 or k141_203_9 or k141_71_55 or (k141_10_11 and k141_120_48) or (k141_120_48 and k141_129_26) or (k141_120_48 and k141_201_58) or (k141_120_48 and k141_203_9) | -
L-methionine-R-sulfoxide reductase | L-methionine-R-sulfoxide + Reduced thioredoxin => H2O + L-Methionine + Oxidized thioredoxin | cytosol | 1.8.4.14 | k141_10_11 or k141_120_48 or k141_129_26 or k141_71_55 or (k141_10_11 and k141_120_48) or (k141_120_48 and k141_129_26) or (k141_120_48 and k141_71_55) | -
Homoserine O-succinyltransferase | L-Homoserine + Succinyl-CoA => Coenzyme A + O-Succinyl-L-homoserine | cytosol | 2.3.1.46 | - | -
O succinylhomoserine lyase  elimination   reversible | H2O + O-Succinyl-L-homoserine => 2-Oxobutanoate + H+ + Ammonium + Succinate | cytosol | 2.5.1.48, 4.2.99.9 | k141_220_3 | -

Subsystem: Methionine Metabolism